Nucleotide metabolism - Flagellimonas alginilytica
KEGG pathway faj01232
Organism: Flagellimonas alginilytica (Prokaryotes > Bacteria > Bacteroidota > Flagellimonas)
The steps and any description are KEGG's general ones. This genome's genes are matched to them by orthology.
Only part of this genome's gene assignments is listed here.
Class: Pathway map

Adenine ribonucleotide biosynthesis, IMP => ADP,ATP (module M00049, complete in this genome)
Step 1: IMP => N6-(1,2-Dicarboxyethyl)-AMP. Reaction R01135.
Step 2: N6-(1,2-Dicarboxyethyl)-AMP => AMP. N6-(1,2-Dicarboxyethyl)-AMP <=> Fumarate + AMP (R01083, EC 4.3.2.2). Catalysed by adenylosuccinate lyase: purB (ABTP35_11605).
Step 3: AMP <=> ADP. ATP + AMP <=> 2 ADP (R00127, EC 2.7.4.3). Catalysed by adenylate kinase: ABTP35_03545.
Step 4: ADP <=> ATP. Reaction R00331.

Guanine ribonucleotide biosynthesis, IMP => GDP,GTP (module M00050, partly present)
Step 1: IMP => Xanthosine 5'-phosphate. Reaction R01130.
Step 2: Xanthosine 5'-phosphate => GMP. ATP + Xanthosine 5'-phosphate + Ammonia <=> AMP + Diphosphate + GMP (R01230, EC 6.3.5.2). Catalysed by GMP synthase (glutamine-hydrolysing): guaA (ABTP35_12150). Alternatively: ATP + Xanthosine 5'-phosphate + L-Glutamine + H2O <=> AMP + Diphosphate + GMP + L-Glutamate (R01231, EC 6.3.5.2). Catalysed by GMP synthase (glutamine-hydrolysing): guaA.
Step 3: GMP <=> GDP. ATP + GMP <=> ADP + GDP (R00332, EC 2.7.4.8). Catalysed by guanylate kinase: gmk (ABTP35_07710).
Step 4: GDP <=> GTP. Reaction R00330.

Guanine ribonucleotide degradation, GMP => Urate (module M00959, partly present)
Step 1: GMP => Guanosine. GMP + H2O <=> Guanosine + Orthophosphate (R01227, EC 3.1.3.5). Catalysed by 5'/3'-nucleotidase: surE (ABTP35_04435).
Step 2: Guanosine <=> Guanine. Guanosine + Orthophosphate <=> Guanine + alpha-D-Ribose 1-phosphate (R02147, EC 2.4.2.1). Catalysed by purine-nucleoside phosphorylase: deoD (ABTP35_11905).
Step 3: Guanine => Xanthine. Reaction R01676.
Step 4: Xanthine => Urate. Reaction R02103 or R02107.

Further reactions
- dUTP => dUMP. dUTP + H2O <=> dUMP + Diphosphate (R02100, EC 3.6.1.23). Catalysed by dUTP diphosphatase: dut (ABTP35_07075).
- IMP => Inosine. IMP + H2O <=> Inosine + Orthophosphate (R01126, EC 3.1.3.5). Catalysed by 5'/3'-nucleotidase: surE.
- AMP => Adenosine. AMP + H2O <=> Adenosine + Orthophosphate (R00183, EC 3.1.3.5). Catalysed by 5'/3'-nucleotidase: surE.
- Inosine <=> Hypoxanthine. Inosine + Orthophosphate <=> Hypoxanthine + alpha-D-Ribose 1-phosphate (R01863, EC 2.4.2.1). Catalysed by purine-nucleoside phosphorylase: deoD.
- UMP <=> UDP. ATP + UMP <=> ADP + UDP (R00158, EC 2.7.4.22). Catalysed by uridylate kinase: pyrH (ABTP35_09575).
- dGMP => Deoxyguanosine. dGMP + H2O <=> Deoxyguanosine + Orthophosphate (R01968, EC 3.1.3.5). Catalysed by 5'/3'-nucleotidase: surE.
- Deoxyguanosine <=> Guanine. Deoxyguanosine + Orthophosphate <=> Guanine + 2-Deoxy-D-ribose 1-phosphate (R01969, EC 2.4.2.1). Catalysed by purine-nucleoside phosphorylase: deoD.
- dGMP <=> dGDP. ATP + dGMP <=> ADP + dGDP (R02090, EC 2.7.4.8). Catalysed by guanylate kinase: gmk.
- Uracil => UMP. UMP + Diphosphate <=> Uracil + 5-Phospho-alpha-D-ribose 1-diphosphate (R00966, EC 2.4.2.9). Catalysed by uracil phosphoribosyltransferase: upp (ABTP35_13855).
- UMP => Uridine. UMP + H2O <=> Uridine + Orthophosphate (R00963, EC 3.1.3.5). Catalysed by 5'/3'-nucleotidase: surE.
- Uridine => UMP. ATP + Uridine <=> ADP + UMP (R00964, EC 2.7.1.48). Catalysed by uridine kinase: udk (ABTP35_01380).
- Uridine => UMP. GTP + Uridine <=> GDP + UMP (R00968, EC 2.7.1.48). Catalysed by uridine kinase: udk.
- CMP => Cytidine. CMP + H2O <=> Cytidine + Orthophosphate (R00511, EC 3.1.3.5). Catalysed by 5'/3'-nucleotidase: surE.
- Cytidine => CMP. ATP + Cytidine <=> ADP + CMP (R00513, EC 2.7.1.48). Catalysed by uridine kinase: udk.
- CMP <=> CDP. ATP + CMP <=> ADP + CDP (R00512, EC 2.7.4.25). Catalysed by CMP/dCMP kinase: cmk (ABTP35_12385).
- Cytidine => CMP. GTP + Cytidine <=> GDP + CMP (R00517, EC 2.7.1.48). Catalysed by uridine kinase: udk.
- Cytidine => Uridine. Cytidine + H2O <=> Uridine + Ammonia (R01878, EC 3.5.4.5). Catalysed by cytidine deaminase: cdd (ABTP35_03670).
- dUMP => Deoxyuridine. dUMP + H2O <=> Deoxyuridine + Orthophosphate (R02102, EC 3.1.3.5). Catalysed by 5'/3'-nucleotidase: surE.
- dCMP => Deoxycytidine. dCMP + H2O <=> Deoxycytidine + Orthophosphate (R01664, EC 3.1.3.5). Catalysed by 5'/3'-nucleotidase: surE.
- dCMP <=> dCDP. ATP + dCMP <=> ADP + dCDP (R01665, EC 2.7.4.25). Catalysed by CMP/dCMP kinase: cmk.
- Deoxycytidine => Deoxyuridine. Deoxycytidine + H2O <=> Deoxyuridine + Ammonia (R02485, EC 3.5.4.5). Catalysed by cytidine deaminase: cdd.
- dTMP => Thymidine. dTMP + H2O <=> Thymidine + Orthophosphate (R01569, EC 3.1.3.5). Catalysed by 5'/3'-nucleotidase: surE.
- Adenosine <=> Adenine. Adenosine + Orthophosphate <=> Adenine + alpha-D-Ribose 1-phosphate (R01561, EC 2.4.2.1). Catalysed by purine-nucleoside phosphorylase: deoD.
- Xanthosine 5'-phosphate => Xanthosine. Xanthosine 5'-phosphate + H2O <=> Xanthosine + Orthophosphate (R02719, EC 3.1.3.5). Catalysed by 5'/3'-nucleotidase: surE.
- Xanthosine <=> Xanthine. Xanthosine + Orthophosphate <=> Xanthine + alpha-D-Ribose 1-phosphate (R02297, EC 2.4.2.1). Catalysed by purine-nucleoside phosphorylase: deoD.
- 2'-Deoxyinosine 5'-phosphate => Deoxyinosine. 2'-Deoxyinosine 5'-phosphate + H2O <=> Deoxyinosine + Orthophosphate (R12958, EC 3.1.3.5). Catalysed by 5'/3'-nucleotidase: surE.
- Deoxyinosine <=> Hypoxanthine. Deoxyinosine + Orthophosphate <=> Hypoxanthine + 2-Deoxy-D-ribose 1-phosphate (R02748, EC 2.4.2.1). Catalysed by purine-nucleoside phosphorylase: deoD.
- dAMP <=> dADP. ATP + dAMP <=> ADP + dADP (R01547, EC 2.7.4.3). Catalysed by adenylate kinase: ABTP35_03545.
- dAMP => Deoxyadenosine. dAMP + H2O <=> Deoxyadenosine + Orthophosphate (R02088, EC 3.1.3.5). Catalysed by 5'/3'-nucleotidase: surE.
- Deoxyadenosine <=> Adenine. Deoxyadenosine + Orthophosphate <=> Adenine + 2-Deoxy-D-ribose 1-phosphate (R02557, EC 2.4.2.1). Catalysed by purine-nucleoside phosphorylase: deoD.

Modules complete in this genome
- Adenine ribonucleotide biosynthesis, IMP => ADP,ATP (M00049)
